Sulfur metabolism in Methylocystis bryophila
Subsystem of mbry_add_from_modelseed_3_2 (xinlia/BuildGEM), a genome-scale metabolic model of Methylocystis bryophila. It holds 11 reactions.
The model file names no subsystems; reactions are grouped by the subsystem or pathway that their identifiers have in BiGG, VMH, KEGG or MetaCyc, so a group may be only a fragment of its pathway.

1. 3'-Phospho-5'-adenylyl sulfate 3'-phosphohydrolase (rxn00360_c0), EC 3.1.3.7
   H2O + 3-phosphoadenylylsulfate → Phosphate + APS  (cytosol)

2. adenosine 3',5'-bisphosphate,sulfite:oxidized-thioredoxin oxidoreductase (3'-phosphoadenosine-5'-phosphosulfate -forming) (rxn05239_c0), EC 1.8.4.8
   3-phosphoadenylylsulfate + trdrd → Adenosine 3-5-bisphosphate + H+ + Sulfite + trdox  (cytosol)

3. hydrogen-sulfide:NADP+ oxidoreductase (rxn00623_c0), EC 1.8.1.2, 1.8.2.2
   3 H2O + 3 NADP + H2S ⇌ 3 NADPH + 3 H+ + Sulfite  (cytosol)

4. nan (rxn40080_c0)
   Dimethyl sulfone + 2 O2 + 2 FMNH2 → methanesulfonate + 2 H2O + 2 FMN + Formaldehyde + H+  (cytosol)

5. methanesulfonate,NADH:oxygen oxidoreductase (rxn16355_c0), EC 1.14.13.111
   NADH + O2 + H+ + methanesulfonate → H2O + NAD + Formaldehyde + Sulfite  (cytosol)

6. FMNH2-dependent monooxygenase (methanesulfonate) (rxn08468_c0), EC 1.14.14.34
   O2 + FMNH2 + methanesulfonate → H2O + FMN + Formaldehyde + Sulfite  (cytosol)

7. Methanethiol:oxygen oxidoreductase (rxn01350_c0), EC 1.8.3.4
   H2O + O2 + MTTL → H2O2 + Formaldehyde + H+ + H2S  (cytosol)

8. sulfide:quinone oxidoreductase (rxn40041_c0), EC 1.8.5.-
   H2S + C15602 + H+ → (Sulfide)n + Reduced quinone  (cytosol)

9. thiosulfate:cyanide sulfurtranserase (rxn01416_c0), EC 2.8.1.1
   HCN + H2S2O3 → Thiocyanate + H+ + Sulfite  (cytosol)

10. nan (rxn40040_c0)
   5 H2O + 8 Cytochrome c3+ + H2S2O3 → 2 Sulfate + 11 H+ + 8 Cytochrome c2+  (cytosol)

11. alkanesulfonate, reduced-FMN:oxygen oxidoreductase (rxn07204_c0), EC 1.14.14.5
   Alkanesulfonate + O2 + FMNH2 → H2O + FMN + Sulfite + RCHO  (cytosol)